# De Novo Triacylglycerol Biosynthesis TG(20:0/a-21:0/a-25:0) (SMP0034028, PW034930)

Organism: Homo sapiens
Category: Metabolite Pathway / Metabolic

## Summary
A triglyceride (TG, triacylglycerol, TAG, or triacylglyceride) is an ester derived from glycerol and three fatty acids. Triglycerides are the main constituents of body fat in humans and other animals, as well as vegetable fat. They are also present in the blood to enable the bidirectional transference of adipose fat and blood glucose from the liver, and are a major component of human skin oils. (Wikipedia) De novo biosynthesis of triglycerides is also known as the phosphatidic acid pathway, and it is mainly associated with the liver and adipose tissue. All membrane-localized enzymes are coloured dark green in the image. First, dihydroxyacetone phosphate (or glycerone phosphate) from glycolysis is used by the cytosolic enzyme glycerol-3-phosphate dehydrogenase [NAD(+)] to synthesize sn-glycerol 3-phosphate. Second, the mitochondrial outer membrane enzyme glycerol-3-phosphate acyltransferase esterifies an acyl-group to the sn-1 position of sn-glycerol 3-phosphate to form 1-acyl-sn-glycerol 3-phosphate (lysophosphatidic acid or LPA). The next three steps are localized to the endoplasmic reticulum membrane. The enzyme 1-acyl-sn-glycerol-3-phosphate acyltransferase converts LPA into phosphatidic acid (1,2-diacyl-sn-glycerol 3-phosphate) by esterifying an acyl-group to the sn-2 position of the glycerol backbone. Next, magnesium-dependent phosphatidate phosphatase catalyzes the conversion of phosphatidic acid into diacylglycerol. Last, the enzyme diacylglycerol O-acyltransferase synthesizes triacylglycerol from diacylglycerol and a fatty acyl-CoA.

## Reactions
1. NADH + Dihydroxyacetone phosphate + Hydrogen Ion => NAD + Glycerol 3-phosphate; catalysed by Glycerol-3-phosphate dehydrogenase [NAD(+)], cytoplasmic (GPD1)
2. Eicosanoyl-CoA + Glycerol 3-phosphate => Coenzyme A + LPA(20:0/0:0); catalysed by Glycerol-3-phosphate acyltransferase 1, mitochondrial (GPAM)
3. LPA(20:0/0:0) + Anteisoheneicosanoyl-CoA => Coenzyme A + PA(20:0/a-21:0); catalysed by 1-acyl-sn-glycerol-3-phosphate acyltransferase alpha (AGPAT1)
4. Water + PA(20:0/a-21:0) => DG(20:0/a-21:0/0:0) + Phosphate; catalysed by Phosphatidate phosphatase LPIN1 (LPIN1)
5. Anteisopentacosanoyl-CoA + DG(20:0/a-21:0/0:0) => Coenzyme A + TG(20:0/a-21:0/a-25:0); catalysed by Diacylglycerol O-acyltransferase 1 (DGAT1)

## Linked pathways
Glycolysis via Dihydroxyacetone phosphate

## Proteins
Glycerol-3-phosphate acyltransferase 1, mitochondrial (GPAM, Q9HCL2); Glycerol-3-phosphate dehydrogenase [NAD(+)], cytoplasmic (GPD1, P21695); 1-acyl-sn-glycerol-3-phosphate acyltransferase alpha (AGPAT1, Q99943); Diacylglycerol O-acyltransferase 1 (DGAT1, O75907); Phosphatidate phosphatase LPIN1 (LPIN1, Q14693)

## Metabolites
Anteisoheneicosanoyl-CoA; Anteisopentacosanoyl-CoA; Coenzyme A; DG(20:0/a-21:0/0:0); Dihydroxyacetone phosphate; Eicosanoyl-CoA; Glycerol 3-phosphate; Hydrogen Ion; LPA(20:0/0:0); NAD; NADH; PA(20:0/a-21:0); Phosphate; TG(20:0/a-21:0/a-25:0); Water

## References
PMID 18238778, PMID 21873652, PMID 16214399, PMID 8944226, PMID 24549054, PMID 7772607, PMID 14702039, PMID 17974005